Lipopolysaccharide Biosynthesis / Recycling in Escherichia coli (genome 562.28411)
Subsystem of BiGGr 562_28411, a genome-scale metabolic model of Escherichia coli (genome 562.28411). It holds 22 reactions and 23 genes.
The model file names no subsystems; reactions are grouped by the subsystem or pathway that their identifiers have in BiGG, VMH, KEGG or MetaCyc, so a group may be only a fragment of its pathway.

1. Tetraacyldisaccharide 4'kinase (TDSK), EC 2.7.1.130
   ATP(4-) + 2,3,2',3'-tetrakis(3-hydroxytetradecanoyl)-alpha-D-glucosaminyl-1,6-beta-D-glucosamine 1-phosphate(2-) -> ADP(3-) + hydron + lipid IVA(4-)  (cytosol)
   Genes: EKDJFMME_00914
   Rhea 20700

2. D-glycero-D-manno-hepose 1-phosphate adenyltransferase (GMHEPAT), EC 2.7.7.70
   ATP(4-) + D-glycero-beta-D-manno-heptose 1-phosphate(2-) + hydron -> ADP-D-glycero-beta-D-manno-heptose(2-) + diphosphate(3-)  (cytosol)
   Genes: EKDJFMME_03051
   Rhea 27465

3. ADP-D-glycero-D-manno-heptose epimerase (AGMHE), EC 5.1.3.20
   ADP-D-glycero-beta-D-manno-heptose(2-) -> ADP-L-glycero-beta-D-manno-heptose(2-)  (cytosol)
   Genes: EKDJFMME_03621
   Rhea 17577

4. heptosyltransferase I (LPS core synthesis) (HEPT1), EC 2.4
   ADP-L-glycero-beta-D-manno-heptose(2-) + (Kdo)2-lipid A(6-) (E. coli) -> ADP(3-) + hydron + heptosyl-(KDO)2-lipid A(6-)  (cytosol)
   Genes: EKDJFMME_03623
   Rhea 28402

5. 3-deoxy-D-manno-octulosonic acid transferase (MOAT), EC 2.4.99.12
   CMP-3-deoxy-beta-D-manno-octulosonate(2-) + lipid IVA(4-) -> cytidine 5'-monophosphate(2-) + hydron + (KDO)-lipid IVA(5-)  (cytosol)
   Genes: EKDJFMME_03635
   Rhea 28066

6. 3-deoxy-D-manno-octulosonic acid transferase (MOAT2), EC 2.4.99.13
   CMP-3-deoxy-beta-D-manno-octulosonate(2-) + (KDO)-lipid IVA(5-) -> cytidine 5'-monophosphate(2-) + hydron + (KDO)2-lipid IVA(6-)  (cytosol)
   Genes: EKDJFMME_03635
   Rhea 28062

7. sedoheptulose 7-phosphate isomerase (S7PI), EC 5.3.1.28
   sedoheptulose 7-phosphate(2-) -> D-glycero-D-manno-heptose 7-phosphate(2-)  (cytosol)
   Genes: EKDJFMME_00218

8. D-glycero-D-manno-heptose 7-phosphate kinase (GMHEPK)
   ATP(4-) + D-glycero-D-manno-heptose 7-phosphate(2-) -> ADP(3-) + D-glycero-beta-D-manno-heptose 1,7-bisphosphate(4-) + hydron  (cytosol)
   Genes: EKDJFMME_03051

9. D-glycero-D-manno-heptose 1,7-bisphosphate phosphatase (GMHEPPA)
   D-glycero-beta-D-manno-heptose 1,7-bisphosphate(4-) + H2O -> D-glycero-beta-D-manno-heptose 1-phosphate(2-) + phosphate  (cytosol)
   Genes: EKDJFMME_00195
   Rhea 28518

10. 3-deoxy -D-manno-octulosonic -acid 8-phosphate synthase (KDOPS), EC 2.5.1.55
   aldehydo-D-arabinose 5-phosphate(2-) + H2O + phosphonatoenolpyruvate -> 3-deoxy-alpha-D-manno-2-octulosonate-8-phosphate(3-) + phosphate  (cytosol)
   Genes: EKDJFMME_01211
   Rhea 14053

11. 3-deoxy-manno-octulosonate-8-phosphatase (KDOPP), EC 3.1.3.45
   H2O + 3-deoxy-alpha-D-manno-2-octulosonate-8-phosphate(3-) -> 3-deoxy-alpha-D-manno-oct-2-ulosonate + phosphate  (cytosol)
   Genes: EKDJFMME_03192
   Rhea 11500

12. 3-deoxy-manno-octulosonate cytidylyltransferase (KDOCT2), EC 2.7.7.38
   CTP(4-) + 3-deoxy-alpha-D-manno-oct-2-ulosonate -> CMP-3-deoxy-beta-D-manno-octulosonate(2-) + diphosphate(3-)  (cytosol)
   Genes: EKDJFMME_00917
   Rhea 23448

13. UDP-3-O-acetylglucosamine deacetylase (UHGADA), EC 3.5.1.108
   H2O + UDP-3-O-[(3R)-3-hydroxytetradecanoyl]-N-acetylglucosamine(2-) -> acetate + UDP-3-O-[(3R)-3-hydroxytetradecanoyl]-alpha-D-glucosamine(1-)  (cytosol)
   Genes: EKDJFMME_00092
   Rhea 25209

14. lipid A transport via ABC system (periplasm) (LIPAabcpp)
   ATP(4-) [cytosol] + H2O [cytosol] + (Kdo)2-lipid A(6-) (E. coli) [cytosol] -> ADP(3-) [cytosol] + hydron [cytosol] + (Kdo)2-lipid A(6-) (E. coli) [periplasm] + phosphate [cytosol]
   Genes: EKDJFMME_00913

15. lipid A transport via ABC system (periplasm to extracellular) (LIPAabctex)
   ATP(4-) [cytosol] + H2O [cytosol] + (Kdo)2-lipid A(6-) (E. coli) [periplasm] -> ADP(3-) [cytosol] + hydron [cytosol] + (Kdo)2-lipid A(6-) (E. coli) [extracellular space] + phosphate [cytosol]
   Genes: EKDJFMME_04269 and EKDJFMME_04268 and EKDJFMME_03193 and EKDJFMME_03195 and EKDJFMME_03194 and EKDJFMME_00051 and EKDJFMME_00642

16. enterobacterial common antigen transferase (flippase, cytoplasm to periplasm) (ECAtpp)
   alpha-D-FucNAc4-(1->4)-beta-D-ManNAcA-(1->4)-D-GlcNAc-undecaprenyl diphosphate(3-) [cytosol] -> alpha-D-FucNAc4-(1->4)-beta-D-ManNAcA-(1->4)-D-GlcNAc-undecaprenyl diphosphate(3-) [periplasm]
   Genes: EKDJFMME_03793

17. UDP-glucuronate C-4'' decarboxylase (UDPGDC), EC 1.1.1.305
   NAD(1-) + UDP-alpha-D-glucuronate(3-) -> CO2 + NADH(2-) + UDP-beta-L-threo-pentopyranos-4-ulose(2-)  (cytosol)
   Genes: EKDJFMME_02260
   Rhea 24702

18. UDP-4''-ketopentose:UDP-4-amino-4-deoxy-L-arabinose aminotransferase (UDPKAAT), EC 2.6.1.87
   L-glutamate(1-) + UDP-beta-L-threo-pentopyranos-4-ulose(2-) <-> 2-oxoglutarate(2-) + UDP-4-amino-4-deoxy-beta-L-arabinopyranose(1-)  (cytosol)
   Genes: EKDJFMME_02258
   Rhea 24710

19. UDP-L-Ara4N formyltransferase (ULA4NFT), EC 2.1.2.13
   (6R)-10-formyltetrahydrofolate(2-) + UDP-4-amino-4-deoxy-beta-L-arabinopyranose(1-) -> hydron + (6S)-5,6,7,8-tetrahydrofolate(2-) + UDP-4-deoxy-4-formamido-beta-L-arabinopyranose(2-)  (cytosol)
   Genes: EKDJFMME_02260
   Rhea 24706

20. undecaprenyl phosphate transport (cytoplasm to periplasm) (UDCPPtppi)
   ditrans,polycis-undecaprenyl phosphate(2-) [periplasm] -> ditrans,polycis-undecaprenyl phosphate(2-) [cytosol]

21. KDO(2)-lipid IV A transport via ABC system (periplasm to extracellular) (K2L4Aabctex)
   ATP(4-) [cytosol] + H2O [cytosol] + (KDO)2-lipid IVA(6-) [periplasm] -> ADP(3-) [cytosol] + hydron [cytosol] + (KDO)2-lipid IVA(6-) [extracellular space] + phosphate [cytosol]
   Genes: EKDJFMME_04269 and EKDJFMME_04268 and EKDJFMME_03193 and EKDJFMME_03195 and EKDJFMME_03194 and EKDJFMME_00051 and EKDJFMME_00642

22. 3-hydroxybenzoyl-CoA thioesterase (3HBZCT)
   3-hydroxybenzoyl-CoA(4-) + H2O -> 3-hydroxybenzoic acid + coenzyme A(4-)  (cytosol)
   Genes: EKDJFMME_00597

Genes: EKDJFMME_03635, EKDJFMME_00914, EKDJFMME_00917, EKDJFMME_00195, EKDJFMME_00218, EKDJFMME_03621, EKDJFMME_03051, EKDJFMME_01211, EKDJFMME_03192, EKDJFMME_00092, EKDJFMME_00913, EKDJFMME_03793, EKDJFMME_02260, EKDJFMME_02258, EKDJFMME_03623, EKDJFMME_04269, EKDJFMME_04268, EKDJFMME_03193, EKDJFMME_03195, EKDJFMME_03194, EKDJFMME_00051, EKDJFMME_00642, EKDJFMME_00597